A KEGG organism pathway
Organism: Salmonella enterica subsp. enterica serovar Typhimurium 138736 (Prokaryotes > Bacteria > Enterobacteria > Salmonella)
Derived from the reference map by orthology, which does not show that the pathway is active here.

[Reaction sequence 1]
1) D-Fructose 6-phosphate => D-Glucosamine 6-phosphate. L-Glutamine + D-Fructose 6-phosphate <=> L-Glutamate + D-Glucosamine 6-phosphate (R00768, EC 2.6.1.16). Catalysed by glutamine---fructose-6-phosphate transaminase (isomerizing): CY43_20235.
2) D-Glucosamine 6-phosphate <=> alpha-D-Glucosamine 1-phosphate. alpha-D-Glucosamine 1-phosphate <=> D-Glucosamine 6-phosphate (R02060, EC 5.4.2.10). Catalysed by phosphoglucosamine mutase: glmM (CY43_17150).
3) alpha-D-Glucosamine 1-phosphate => N-Acetyl-alpha-D-glucosamine 1-phosphate. Acetyl-CoA + alpha-D-Glucosamine 1-phosphate <=> CoA + N-Acetyl-alpha-D-glucosamine 1-phosphate (R05332, EC 2.3.1.157). Catalysed by bifunctional UDP-N-acetylglucosamine pyrophosphorylase / glucosamine-1-phosphate N-acetyltransferase: glmU (CY43_20240).
4) N-Acetyl-alpha-D-glucosamine 1-phosphate => UDP-N-acetyl-alpha-D-glucosamine. UTP + N-Acetyl-alpha-D-glucosamine 1-phosphate <=> Diphosphate + UDP-N-acetyl-alpha-D-glucosamine (R00416, EC 2.7.7.23). Catalysed by bifunctional UDP-N-acetylglucosamine pyrophosphorylase / glucosamine-1-phosphate N-acetyltransferase: glmU.
5) UDP-N-acetyl-alpha-D-glucosamine => UDP-N-acetyl-3-(1-carboxyvinyl)-D-glucosamine. Phosphoenolpyruvate + UDP-N-acetyl-alpha-D-glucosamine <=> UDP-N-acetyl-3-(1-carboxyvinyl)-D-glucosamine + Orthophosphate (R00660, EC 2.5.1.7). Catalysed by UDP-N-acetylglucosamine 1-carboxyvinyltransferase: CY43_17225.
6) UDP-N-acetyl-3-(1-carboxyvinyl)-D-glucosamine => UDP-N-acetylmuramate. UDP-N-acetylmuramate + NAD+ <=> UDP-N-acetyl-3-(1-carboxyvinyl)-D-glucosamine + NADH + H+ (R03191, EC 1.3.1.98). Catalysed by UDP-N-acetylmuramate dehydrogenase: CY43_21615. Alternatively: UDP-N-acetylmuramate + NADP+ <=> UDP-N-acetyl-3-(1-carboxyvinyl)-D-glucosamine + NADPH + H+ (R03192, EC 1.3.1.98). Catalysed by UDP-N-acetylmuramate dehydrogenase: CY43_21615.

[Reaction sequence 2]
1) alpha-D-Glucose => alpha-D-Glucose 6-phosphate. ATP + alpha-D-Glucose <=> ADP + alpha-D-Glucose 6-phosphate (R01786, EC 2.7.1.2). Catalysed by glucokinase: glk (CY43_12860).
2) alpha-D-Glucose 6-phosphate <=> D-Glucose 1-phosphate. D-Glucose 1-phosphate <=> alpha-D-Glucose 6-phosphate (R00959, EC 5.4.2.2). Catalysed by phosphoglucomutase: CY43_03780.
3) D-Glucose 1-phosphate <=> UDP-glucose. UTP + D-Glucose 1-phosphate <=> Diphosphate + UDP-glucose (R00289, EC 2.7.7.9). Catalysed by UTP--glucose-1-phosphate uridylyltransferase: CY43_08950, CY43_11320.

[Reaction sequence 3]
1) D-Fructose 6-phosphate <=> D-Mannose 6-phosphate. D-Mannose 6-phosphate <=> D-Fructose 6-phosphate (R00772, EC 5.3.1.8). Catalysed by mannose-6-phosphate isomerase: CY43_07465.
2) D-Mannose 6-phosphate <=> D-Mannose 1-phosphate (R01818, EC 5.4.2.8). Catalysed by phosphomannomutase: CY43_11350.
3) D-Mannose 1-phosphate <=> GDP-mannose. GTP + D-Mannose 1-phosphate <=> Diphosphate + GDP-mannose (R00885, EC 2.7.7.13). Catalysed by mannose-1-phosphate guanylyltransferase: CY43_11245, cpsB (CY43_11355).

[Reaction sequence 4]
1) alpha-D-Galactose => alpha-D-Galactose 1-phosphate. ATP + alpha-D-Galactose <=> ADP + alpha-D-Galactose 1-phosphate (R01092, EC 2.7.1.6). Catalysed by galactokinase: CY43_04170.
2) alpha-D-Galactose 1-phosphate <=> UDP-alpha-D-galactose. UDP-glucose + alpha-D-Galactose 1-phosphate <=> D-Glucose 1-phosphate + UDP-alpha-D-galactose (R00955, EC 2.7.7.12). Catalysed by UDPglucose--hexose-1-phosphate uridylyltransferase: CY43_04175.

[Reaction sequence 5]
1) UDP-glucose <=> UDP-alpha-D-galactose (R00291, EC 5.1.3.2). Catalysed by UDP-glucose 4-epimerase: CY43_04180.
2) UDP-alpha-D-galactose <=> UDP-alpha-D-galactofuranose (R00505, EC 5.4.99.9). Catalysed by UDP-galactopyranose mutase: CY43_03890.

[Further reactions]
  1,6-Anhydro-N-acetyl-beta-muramate => N-Acetylmuramic acid 6-phosphate. ATP + 1,6-Anhydro-N-acetyl-beta-muramate + H2O <=> ADP + N-Acetylmuramic acid 6-phosphate (R12755, EC 2.7.1.170). Catalysed by anhydro-N-acetylmuramic acid kinase: anmK (CY43_07360).
  UDP-glucose => UDP-glucuronate. UDP-glucose + H2O + 2 NAD+ <=> UDP-glucuronate + 2 NADH + 2 H+ (R00286, EC 1.1.1.22). Catalysed by UDPglucose 6-dehydrogenase: CY43_11215.
  N-Acetyl-D-glucosamine => N-Acetyl-D-glucosamine 6-phosphate. ATP + N-Acetyl-D-glucosamine <=> ADP + N-Acetyl-D-glucosamine 6-phosphate (R01201, EC 2.7.1.59). Catalysed by N-acetylglucosamine kinase: CY43_06220.
  D-Glucosamine 6-phosphate => D-Fructose 6-phosphate. D-Glucosamine 6-phosphate + H2O <=> D-Fructose 6-phosphate + Ammonia (R00765, EC 3.5.99.6). Catalysed by glucosamine-6-phosphate deaminase: nagB (CY43_03710).
  UDP-N-acetyl-alpha-D-glucosamine <=> UDP-N-acetyl-D-mannosamine (R00420, EC 5.1.3.14). Catalysed by UDP-N-acetylglucosamine 2-epimerase (non-hydrolysing): CY43_20525.
  N-Acetyl-D-mannosamine => N-Acetyl-D-mannosamine 6-phosphate. ATP + N-Acetyl-D-mannosamine <=> ADP + N-Acetyl-D-mannosamine 6-phosphate (R02705, EC 2.7.1.60). Catalysed by N-acylmannosamine kinase: CY43_17375.
  N-Acetyl-D-mannosamine 6-phosphate <=> N-Acetyl-D-glucosamine 6-phosphate. N-Acetyl-D-glucosamine 6-phosphate <=> N-Acetyl-D-mannosamine 6-phosphate (R02087, EC 5.1.3.9). Catalysed by N-acylglucosamine-6-phosphate 2-epimerase: CY43_05760, CY43_17380.
  N-Acetyl-D-glucosamine 6-phosphate => D-Glucosamine 6-phosphate. N-Acetyl-D-glucosamine 6-phosphate + H2O <=> D-Glucosamine 6-phosphate + Acetate (R02059, EC 3.5.1.25). Catalysed by N-acetylglucosamine-6-phosphate deacetylase: nagA (CY43_03705).
  N-Acetyl-D-glucosamine => N-Acetyl-D-glucosamine 6-phosphate. Protein N(pi)-phospho-L-histidine + N-Acetyl-D-glucosamine <=> Protein histidine + N-Acetyl-D-glucosamine 6-phosphate (R05199, EC 2.7.1.193). Catalysed by sugar PTS system EIIA component: CY43_13020; N-acetylglucosamine PTS system EIICBA or EIICB component: CY43_03715.
  Chitobiose => N-Acetyl-D-glucosamine. Chitobiose + H2O <=> 2 N-Acetyl-D-glucosamine (R00022, EC 3.2.1.52). Catalysed by beta-N-acetylhexosaminidase: CY43_06160.
  N-Acetylmuramic acid 6-phosphate <=> N-Acetyl-D-glucosamine 6-phosphate. (R)-Lactate + N-Acetyl-D-glucosamine 6-phosphate <=> N-Acetylmuramic acid 6-phosphate + H2O (R08555, EC 4.2.1.126). Catalysed by N-acetylmuramic acid 6-phosphate etherase: murQ (CY43_13710).
  N-Acetylmuramate => N-Acetylmuramic acid 6-phosphate. N-Acetylmuramate + Protein N(pi)-phospho-L-histidine <=> N-Acetylmuramic acid 6-phosphate + Protein histidine (R08559, EC 2.7.1.192). Catalysed by sugar PTS system EIIA component: CY43_13020.
  alpha-D-Glucose 6-phosphate <=> beta-D-Fructose 6-phosphate (R02740, EC 5.3.1.9). Catalysed by glucose-6-phosphate isomerase: pgi (CY43_22045); glucose-6-phosphate isomerase, archaeal: CY43_14405.
  alpha-D-Glucose 6-phosphate <=> D-Fructose 6-phosphate (R13199, EC 5.3.1.9). Catalysed by glucose-6-phosphate isomerase: pgi; glucose-6-phosphate isomerase, archaeal: CY43_14405.
  D-Glucose 1-phosphate <=> ADP-glucose. ATP + D-Glucose 1-phosphate <=> Diphosphate + ADP-glucose (R00948, EC 2.7.7.27). Catalysed by glucose-1-phosphate adenylyltransferase: glgC (CY43_18370).
  D-Glucose 1-phosphate <=> CDP-glucose. CTP + D-Glucose 1-phosphate <=> Diphosphate + CDP-glucose (R00956, EC 2.7.7.33). Catalysed by glucose-1-phosphate cytidylyltransferase: CY43_11290.
  D-Glucose 1-phosphate => dTDP-glucose. dTTP + D-Glucose 1-phosphate <=> Diphosphate + dTDP-glucose (R02328, EC 2.7.7.24). Catalysed by glucose-1-phosphate thymidylyltransferase: CY43_11305.
  UDP-L-arabinose <=> UDP-L-arabinofuranose (R09009, EC 5.4.99.9). Catalysed by UDP-galactopyranose mutase: CY43_03890.
  D-Mannose => D-Mannose 6-phosphate. Protein N(pi)-phospho-L-histidine + D-Mannose <=> Protein histidine + D-Mannose 6-phosphate (R02630, EC 2.7.1.191). Catalysed by mannose PTS system EIIA component: CY43_03170; mannose PTS system EIIAB component: CY43_09340; mannose PTS system EIIC component: CY43_09345; mannose PTS system EIID component: CY43_09350.
  D-Fructose => D-Fructose 6-phosphate. ATP + D-Fructose <=> ADP + D-Fructose 6-phosphate (R00760, EC 2.7.1.4). Catalysed by fructokinase: CY43_02290.
  D-Glucose => alpha-D-Glucose 6-phosphate. Protein N(pi)-phospho-L-histidine + D-Glucose <=> Protein histidine + alpha-D-Glucose 6-phosphate (R02738, EC 2.7.1.199). Catalysed by sugar PTS system EIIA component: CY43_13020; glucose PTS system EIICB or EIICBA component: CY43_06130; glucose PTS system EIICBA or EIICB component: CY43_14410.

Name of this pathway: Amino sugar and nucleotide sugar metabolism - Salmonella enterica subsp. enterica serovar Typhimurium 138736
KEGG pathway seni00520
Class: Metabolism > Glycan biosynthesis and metabolism

[Modules complete in this genome]
  UDP-Glc biosynthesis, Glc => UDP-Glc (M00549)
  UDP-Gal biosynthesis, Gal => UDP-Gal (M00554)
  UDP-GlcNAc biosynthesis, prokaryotes, Fru-6P => UDP-GlcNAc (M00909)
  UDP-MurNAc biosynthesis, Fru-6P => UDP-MurNAc (M00995)
  UDP-Galf biosynthesis, UDP-Glc => UDP-Galf (M01004)
  GDP-Man biosynthesis, Fru-6P => GDP-Man (M01000)
